Pathway: Biosynthesis of unsaturated fatty acids - Enterobacteriaceae bacterium FGI 57
KEGG pathway ebf01040
Organism: Enterobacteriaceae bacterium FGI 57 (Prokaryotes > Bacteria > Enterobacteria > unclassified Enterobacteriaceae)
The steps and any description are KEGG's general ones. This genome's genes are matched to them by orthology.
Class: Metabolism > Lipid metabolism

[Reactions]
* Palmitoyl-CoA => Hexadecanoic acid. Palmitoyl-CoA + H2O <=> CoA + Hexadecanoic acid (R01274, EC 3.1.2.2, 3.1.2.20, 3.1.2.-). Catalysed by acyl-CoA thioesterase I: D782_3324; acyl-CoA thioesterase II: D782_3384; acyl-CoA thioesterase: D782_2532.
